Pathway: Ribosome - Listeria monocytogenes M7 (serotype 4a)
KEGG pathway lmq03010
Organism: Listeria monocytogenes M7 (serotype 4a) (Prokaryotes > Bacteria > Bacilli > Listeria)
Projected from a reference pathway through KEGG orthologs, so not all of it need apply to this organism.
Class: Genetic Information Processing > Translation

[Genes]
* rpsA (LMM7_2031): ribosomal protein S1 [K02945]
* rpsB (LMM7_1748): 30S ribosomal protein S2 [K02967]
* rpsC (LMM7_2738): ribosomal protein S3 [K02982]
* rpsD (LMM7_1689): 30S ribosomal protein S4 [K02986]
* rpsE (LMM7_2727): ribosomal protein S5 [K02988]
* rpsF (LMM7_0038): 30S ribosomal protein S6 [K02990]
* rpsG (LMM7_2767): ribosomal protein S7 [K02992]
* rpsH (LMM7_2730): ribosomal protein S8 [K02994]
* rpsI (LMM7_2708): ribosomal protein S9 [K02996]
* rpsJ (LMM7_2745): ribosomal protein S10 [K02946]
* rpsK (LMM7_2719): ribosomal protein S11 [K02948]
* rpsL (LMM7_2768): ribosomal protein S12 [K02950]
* rpsM (LMM7_2720): ribosomal protein S13 [K02952]
* rpsN (LMM7_1975): ribosomal protein S14 [K02954]
* rpsN (LMM7_2731): ribosomal protein S14 [K02954]
* rpsO (LMM7_1415): ribosomal protein S15 [K02956]
* rpsP (LMM7_1889): ribosomal protein S16 [K02959]
* rpsQ (LMM7_2735): ribosomal protein S17 [K02961]
* rpsR (LMM7_0040): 30S ribosomal protein S18 [K02963]
* rpsS (LMM7_2740): ribosomal protein S19 [K02965]
* rpsT (LMM7_1565): 30S ribosomal protein S20 [K02968]
* rpsU (LMM7_1554): ribosomal protein S21 [K02970]
* rplA (LMM7_0272): ribosomal protein L1 [K02863]
* rplB (LMM7_2741): ribosomal protein L2 [K02886]
* rplC (LMM7_2744): ribosomal protein L3 [K02906]
* rplD (LMM7_2743): ribosomal protein L4 [K02926]
* rplE (LMM7_2732): ribosomal protein L5 [K02931]
* rplF (LMM7_2729): ribosomal protein L6 [K02933]
* rplL (LMM7_0274): ribosomal protein L7/L12 [K02935]
* rplI (LMM7_0047): 50S ribosomal protein L9 [K02939]
* rplJ (LMM7_0273): ribosomal protein L10 [K02864]
* rplK (LMM7_0271): ribosomal protein L11 [K02867]
* rplM (LMM7_2709): ribosomal protein L13 [K02871]
* rplN (LMM7_2734): ribosomal protein L14 [K02874]
* rplO (LMM7_2725): ribosomal protein L15 [K02876]
* rplP (LMM7_2737): ribosomal protein L16 [K02878]
* rplQ (LMM7_2717): ribosomal protein L17 [K02879]
* rplR (LMM7_2728): ribosomal protein L18 [K02881]
* rplS (LMM7_1879): ribosomal protein L19 [K02884]
* rplT (LMM7_1871): ribosomal protein L20 [K02887]
* rplU (LMM7_1628): ribosomal protein L21 [K02888]
* rplV (LMM7_2739): ribosomal protein L22 [K02890]
* rplW (LMM7_2742): ribosomal protein L23 [K02892]
* rplX (LMM7_2733): ribosomal protein L24 [K02895]
* ctc (LMM7_0232): ribosomal protein L25 (general stress protein Ctc) [K02897]
* rpmA (LMM7_1626): ribosomal protein L27 [K02899]
* rpmB (LMM7_1909): ribosomal protein L28 [K02902]
* rpmC (LMM7_2736): ribosomal protein L29 [K02904]
* rpmD (LMM7_2726): ribosomal protein L30 [K02907]
* rpmE (LMM7_2591): ribosomal protein L31 [K02909]
* rpmF (LMM7_0511): ribosomal protein L32 [K02911]
* rpmF (LMM7_2135): ribosomal protein L32 [K02911]
* rpmG (LMM7_0267): ribosomal protein L33 [K02913]
* rpmG (LMM7_1420): 50S ribosomal protein L33 [K02913]
* rpmH (LMM7_2977): ribosomal protein L34 [K02914]
* rpmI (LMM7_1872): ribosomal protein L35 [K02916]
* rpmJ (LMM7_2721): ribosomal protein L36 [K02919]
* LMM7_R09: 16S ribosomal RNA [K01977]
* LMM7_R15: 16S ribosomal RNA [K01977]
* LMM7_R18: 16S ribosomal RNA [K01977]
* LMM7_R12: 16S ribosomal RNA [K01977]
* LMM7_R04: 16S ribosomal RNA [K01977]
* LMM7_R01: 16S ribosomal RNA [K01977]
* LMM7_R08: 23S ribosomal RNA [K01980]
* LMM7_R11: 23S ribosomal RNA [K01980]
* LMM7_R14: 23S ribosomal RNA [K01980]
* LMM7_R17: 23S ribosomal RNA [K01980]
* LMM7_R05: 23S ribosomal RNA [K01980]
* LMM7_R02: 23S ribosomal RNA [K01980]
* LMM7_R07: 5S ribosomal RNA [K01985]
* LMM7_R16: 5S ribosomal RNA [K01985]
* LMM7_R13: 5S ribosomal RNA [K01985]
* LMM7_R03: 5S ribosomal RNA [K01985]
* LMM7_R06: 5S ribosomal RNA [K01985]
* LMM7_R10: 5S ribosomal RNA [K01985]
